A KEGG organism pathway
Organism: Hymenobacter oligotrophus (Prokaryotes > Bacteria > Bacteroidota > Hymenobacter) (part 3 of 6)
Derived from the reference map by orthology, which does not show that the pathway is active here.

Reaction sequence 37
(5) New starting compound: D-Ribulose 5-phosphate <=> L-3,4-Dihydroxybutan-2-one 4-phosphate. D-Ribulose 5-phosphate <=> L-3,4-Dihydroxybutan-2-one 4-phosphate + Formate (R07281, EC 4.1.99.12). Catalysed by 3,4-dihydroxy 2-butanone 4-phosphate synthase / GTP cyclohydrolase II: D3Y59_05185.
(6) 5-Amino-6-(1-D-ribitylamino)uracil + L-3,4-Dihydroxybutan-2-one 4-phosphate <=> 6,7-Dimethyl-8-(D-ribityl)lumazine. 5-Amino-6-(1-D-ribitylamino)uracil + L-3,4-Dihydroxybutan-2-one 4-phosphate <=> 6,7-Dimethyl-8-(D-ribityl)lumazine + 2 H2O + Orthophosphate (R04457, EC 2.5.1.78). Catalysed by 6,7-dimethyl-8-ribityllumazine synthase: D3Y59_13670.
(7) 6,7-Dimethyl-8-(D-ribityl)lumazine <=> Riboflavin. 2 6,7-Dimethyl-8-(D-ribityl)lumazine <=> Riboflavin + 5-Amino-6-(1-D-ribitylamino)uracil (R00066, EC 2.5.1.9). Catalysed by riboflavin synthase: D3Y59_04120.
(8) Riboflavin <=> FMN. ATP + Riboflavin <=> ADP + FMN (R00549, EC 2.7.1.26). Catalysed by riboflavin kinase / FMN adenylyltransferase: D3Y59_00505.
(9) FMN <=> FAD. ATP + FMN <=> Diphosphate + FAD (R00161, EC 2.7.7.2). Catalysed by riboflavin kinase / FMN adenylyltransferase: D3Y59_00505.

Reaction sequence 38 (genes listed for only part of it)
(1) Chorismate <=> Isochorismate (R01717, EC 5.4.4.2). Catalysed by isochorismate synthase: D3Y59_01600.
(2) Isochorismate <=> 2-Succinyl-5-enolpyruvyl-6-hydroxy-3-cyclohexene-1-carboxylate. Isochorismate + 2-Oxoglutarate <=> 2-Succinyl-5-enolpyruvyl-6-hydroxy-3-cyclohexene-1-carboxylate + CO2 (R08165, EC 2.2.1.9). Catalysed by 2-succinyl-5-enolpyruvyl-6-hydroxy-3-cyclohexene-1-carboxylate synthase: menD (D3Y59_01590).
(3) 2-Succinyl-5-enolpyruvyl-6-hydroxy-3-cyclohexene-1-carboxylate <=> (1R,6R)-6-Hydroxy-2-succinylcyclohexa-2,4-diene-1-carboxylate. Reaction R08166. No gene is listed for this step.
(4) (1R,6R)-6-Hydroxy-2-succinylcyclohexa-2,4-diene-1-carboxylate <=> 2-Succinylbenzoate. 2-Succinylbenzoate + H2O <=> (1R,6R)-6-Hydroxy-2-succinylcyclohexa-2,4-diene-1-carboxylate (R04031, EC 4.2.1.113). Catalysed by o-succinylbenzoate synthase: D3Y59_01895.
(5) 2-Succinylbenzoate <=> 2-Succinylbenzoyl-CoA. ATP + 2-Succinylbenzoate + CoA <=> AMP + Diphosphate + 2-Succinylbenzoyl-CoA (R04030, EC 6.2.1.26). Catalysed by o-succinylbenzoate---CoA ligase: D3Y59_01555.
(6) 2-Succinylbenzoyl-CoA <=> 1,4-Dihydroxy-2-naphthoyl-CoA. 2-Succinylbenzoyl-CoA <=> 1,4-Dihydroxy-2-naphthoyl-CoA + H2O (R07263, EC 4.1.3.36). Catalysed by naphthoate synthase: menB (D3Y59_01585).
(7) 1,4-Dihydroxy-2-naphthoyl-CoA <=> 1,4-Dihydroxy-2-naphthoate. 1,4-Dihydroxy-2-naphthoyl-CoA + H2O <=> 1,4-Dihydroxy-2-naphthoate + CoA (R07262, EC 3.1.2.28). Catalysed by 1,4-dihydroxy-2-naphthoyl-CoA hydrolase: D3Y59_01605.
(8) 1,4-Dihydroxy-2-naphthoate + all-trans-Polyprenyl diphosphate <=> Demethylmenaquinol. all-trans-Polyprenyl diphosphate + 1,4-Dihydroxy-2-naphthoate <=> Demethylmenaquinol + Diphosphate + CO2 (R10757, EC 2.5.1.74). Catalysed by 1,4-dihydroxy-2-naphthoate polyprenyltransferase: D3Y59_01255.
(9) Demethylmenaquinol <=> Menaquinol. Demethylmenaquinol + S-Adenosyl-L-methionine <=> Menaquinol + S-Adenosyl-L-homocysteine (R09736, EC 2.1.1.163). Catalysed by demethylmenaquinone methyltransferase / 2-methoxy-6-polyprenyl-1,4-benzoquinol methylase: ubiE (D3Y59_05545).

Reaction sequence 39 (genes listed for only part of it)
(1) L-Aspartate <=> 4-Phospho-L-aspartate. ATP + L-Aspartate <=> ADP + 4-Phospho-L-aspartate (R00480, EC 2.7.2.4). Catalysed by aspartate kinase: D3Y59_05575, D3Y59_07195.
(2) 4-Phospho-L-aspartate <=> L-Aspartate 4-semialdehyde. L-Aspartate 4-semialdehyde + Orthophosphate + NADP+ <=> 4-Phospho-L-aspartate + NADPH + H+ (R02291, EC 1.2.1.11). Catalysed by aspartate-semialdehyde dehydrogenase: D3Y59_15705.
(3) L-Aspartate 4-semialdehyde <=> (2S,4S)-4-Hydroxy-2,3,4,5-tetrahydrodipicolinate. L-Aspartate 4-semialdehyde + Pyruvate <=> (2S,4S)-4-Hydroxy-2,3,4,5-tetrahydrodipicolinate + H2O (R10147, EC 4.3.3.7). Catalysed by 4-hydroxy-tetrahydrodipicolinate synthase: D3Y59_05065.
(4) (2S,4S)-4-Hydroxy-2,3,4,5-tetrahydrodipicolinate <=> 2,3,4,5-Tetrahydrodipicolinate. 2,3,4,5-Tetrahydrodipicolinate + NAD+ + H2O <=> (2S,4S)-4-Hydroxy-2,3,4,5-tetrahydrodipicolinate + NADH + H+ (R04198, EC 1.17.1.8). Catalysed by 4-hydroxy-tetrahydrodipicolinate reductase: dapB (D3Y59_00625). Alternatively: 2,3,4,5-Tetrahydrodipicolinate + NADP+ + H2O <=> (2S,4S)-4-Hydroxy-2,3,4,5-tetrahydrodipicolinate + NADPH + H+ (R04199, EC 1.17.1.8). Catalysed by 4-hydroxy-tetrahydrodipicolinate reductase: dapB.
(5) 2,3,4,5-Tetrahydrodipicolinate <=> N-Succinyl-2-L-amino-6-oxoheptanedioate. Succinyl-CoA + 2,3,4,5-Tetrahydrodipicolinate + H2O <=> CoA + N-Succinyl-2-L-amino-6-oxoheptanedioate (R04365, EC 2.3.1.117). Catalysed by 2,3,4,5-tetrahydropyridine-2,6-dicarboxylate N-succinyltransferase: D3Y59_04790.
(6) N-Succinyl-2-L-amino-6-oxoheptanedioate <=> N-Succinyl-LL-2,6-diaminoheptanedioate. Reaction R04475. No gene is listed for this step.
(7) N-Succinyl-LL-2,6-diaminoheptanedioate <=> LL-2,6-Diaminoheptanedioate. Reaction R02734. No gene is listed for this step.
(8) LL-2,6-Diaminoheptanedioate <=> meso-2,6-Diaminoheptanedioate (R02735, EC 5.1.1.7). Catalysed by diaminopimelate epimerase: D3Y59_16355.
(9) meso-2,6-Diaminoheptanedioate <=> L-Lysine. meso-2,6-Diaminoheptanedioate <=> L-Lysine + CO2 (R00451, EC 4.1.1.20). Catalysed by diaminopimelate decarboxylase: lysA (D3Y59_07200).

Reaction sequence 40 (genes listed for only part of it)
(1) D-Glyceraldehyde 3-phosphate + Pyruvate <=> 1-Deoxy-D-xylulose 5-phosphate. Pyruvate + D-Glyceraldehyde 3-phosphate <=> 1-Deoxy-D-xylulose 5-phosphate + CO2 (R05636, EC 2.2.1.7). Catalysed by 1-deoxy-D-xylulose-5-phosphate synthase: D3Y59_10620.
(2) 1-Deoxy-D-xylulose 5-phosphate <=> 2-C-Methyl-D-erythritol 4-phosphate. 2-C-Methyl-D-erythritol 4-phosphate + NADP+ <=> 1-Deoxy-D-xylulose 5-phosphate + NADPH + H+ (R05688, EC 1.1.1.267). Catalysed by 1-deoxy-D-xylulose-5-phosphate reductoisomerase: D3Y59_00045.
(3) 2-C-Methyl-D-erythritol 4-phosphate <=> 4-(Cytidine 5'-diphospho)-2-C-methyl-D-erythritol. 2-C-Methyl-D-erythritol 4-phosphate + CTP <=> 4-(Cytidine 5'-diphospho)-2-C-methyl-D-erythritol + Diphosphate (R05633, EC 2.7.7.60). Catalysed by 2-C-methyl-D-erythritol 4-phosphate cytidylyltransferase: D3Y59_12490.
(4) 4-(Cytidine 5'-diphospho)-2-C-methyl-D-erythritol <=> 2-Phospho-4-(cytidine 5'-diphospho)-2-C-methyl-D-erythritol. 4-(Cytidine 5'-diphospho)-2-C-methyl-D-erythritol + ATP <=> 2-Phospho-4-(cytidine 5'-diphospho)-2-C-methyl-D-erythritol + ADP (R05634, EC 2.7.1.148). Catalysed by 4-diphosphocytidyl-2-C-methyl-D-erythritol kinase: D3Y59_09395.
(5) 2-Phospho-4-(cytidine 5'-diphospho)-2-C-methyl-D-erythritol <=> 2-C-Methyl-D-erythritol 2,4-cyclodiphosphate. 2-Phospho-4-(cytidine 5'-diphospho)-2-C-methyl-D-erythritol <=> 2-C-Methyl-D-erythritol 2,4-cyclodiphosphate + CMP (R05637, EC 4.6.1.12). Catalysed by 2-C-methyl-D-erythritol 2,4-cyclodiphosphate synthase: D3Y59_14990.
(6) 2-C-Methyl-D-erythritol 2,4-cyclodiphosphate <=> 1-Hydroxy-2-methyl-2-butenyl 4-diphosphate. 2-C-Methyl-D-erythritol 2,4-cyclodiphosphate + 2 Reduced ferredoxin <=> 1-Hydroxy-2-methyl-2-butenyl 4-diphosphate + H2O + 2 Oxidized ferredoxin (R08689, EC 1.17.7.1). Catalysed by (E)-4-hydroxy-3-methylbut-2-enyl-diphosphate synthase: ispG (D3Y59_03920). Alternatively: 1-Hydroxy-2-methyl-2-butenyl 4-diphosphate + H2O + Oxidized flavodoxin <=> 2-C-Methyl-D-erythritol 2,4-cyclodiphosphate + Reduced flavodoxin (R10859, EC 1.17.7.3). Catalysed by (E)-4-hydroxy-3-methylbut-2-enyl-diphosphate synthase: ispG.
(7) 1-Hydroxy-2-methyl-2-butenyl 4-diphosphate <=> Isopentenyl diphosphate. 1-Hydroxy-2-methyl-2-butenyl 4-diphosphate + 2 Reduced ferredoxin + 2 H+ <=> Isopentenyl diphosphate + 2 Oxidized ferredoxin + H2O (R05884, EC 1.17.7.4). Catalysed by 4-hydroxy-3-methylbut-2-en-1-yl diphosphate reductase: D3Y59_07870, D3Y59_09705.
(8) Isopentenyl diphosphate <=> Dimethylallyl diphosphate. Reaction R01123. No gene is listed for this step.

Reaction sequence 41 (genes listed for only part of it)
(1) L-Glutamyl-tRNA(Glu) <=> (S)-4-Amino-5-oxopentanoate. Reaction R04109 (D3Y59_14035), as in step 2 of reaction sequence 6.
(2) (S)-4-Amino-5-oxopentanoate <=> 5-Aminolevulinate. Reaction R02272 (hemL, D3Y59_07355), as in step 3 of reaction sequence 6.
(3) 5-Aminolevulinate <=> Porphobilinogen. Reaction R00036 (D3Y59_12245), as in step 4 of reaction sequence 6.
(4) Porphobilinogen <=> Hydroxymethylbilane. Reaction R00084 (D3Y59_16900), as in step 5 of reaction sequence 6.
(5) Hydroxymethylbilane <=> Uroporphyrinogen III. Reaction R03165 (D3Y59_14840), as in step 6 of reaction sequence 6.
(6) Uroporphyrinogen III <=> Coproporphyrinogen III. Reaction R03197 (hemE), as in step 7 of reaction sequence 6.
(7) Coproporphyrinogen III <=> Coproporphyrin III. Coproporphyrinogen III + 3 Oxygen <=> Coproporphyrin III + 3 Hydrogen peroxide (R04178, EC 1.3.3.15). Catalysed by protoporphyrinogen/coproporphyrinogen III oxidase: hemG.
(8) Coproporphyrin III <=> Fe-coproporphyrin III. Fe-coproporphyrin III + 2 H+ <=> Coproporphyrin III + Fe2+ (R11329, EC 4.99.1.9). Catalysed by protoporphyrin/coproporphyrin ferrochelatase: D3Y59_15350.
(9) Fe-coproporphyrin III <=> Heme. Reaction R11522. No gene is listed for this step.

Reaction sequence 42
(1) L-Glutamine <=> Carbamoyl phosphate. 2 ATP + L-Glutamine + HCO3- + H2O <=> 2 ADP + Orthophosphate + L-Glutamate + Carbamoyl phosphate (R00575, EC 6.3.5.5). Catalysed by carbamoyl-phosphate synthase large subunit: carB (D3Y59_12330); carbamoyl-phosphate synthase small subunit: carA (D3Y59_12315).
(2) Carbamoyl phosphate <=> N-Carbamoyl-L-aspartate. Carbamoyl phosphate + L-Aspartate <=> Orthophosphate + N-Carbamoyl-L-aspartate (R01397, EC 2.1.3.2). Catalysed by aspartate carbamoyltransferase catalytic subunit: D3Y59_04925.
(3) N-Carbamoyl-L-aspartate <=> (S)-Dihydroorotate. (S)-Dihydroorotate + H2O <=> N-Carbamoyl-L-aspartate (R01993, EC 3.5.2.3). Catalysed by dihydroorotase: D3Y59_04930.
(4) (S)-Dihydroorotate <=> Orotate. (S)-Dihydroorotate + Quinone <=> Orotate + Hydroquinone (R01868, EC 1.3.5.2). Catalysed by dihydroorotate dehydrogenase: D3Y59_15660. Alternatively: (S)-Dihydroorotate + NAD+ <=> Orotate + H+ + NADH (R01869, EC 1.3.1.14). Catalysed by dihydroorotate dehydrogenase (NAD+) catalytic subunit: D3Y59_11460.
(5) Orotate + 5-Phospho-alpha-D-ribose 1-diphosphate <=> Orotidine 5'-phosphate. Orotidine 5'-phosphate + Diphosphate <=> Orotate + 5-Phospho-alpha-D-ribose 1-diphosphate (R01870, EC 2.4.2.10). Catalysed by orotate phosphoribosyltransferase: D3Y59_11450.
(6) Orotidine 5'-phosphate <=> UMP. Orotidine 5'-phosphate <=> UMP + CO2 (R00965, EC 4.1.1.23). Catalysed by orotidine-5'-phosphate decarboxylase: pyrF (D3Y59_11455).

Reaction sequence 43 (genes listed for only part of it)
(1) L-Tryptophan <=> L-Formylkynurenine. L-Tryptophan + Oxygen <=> L-Formylkynurenine (R00678, EC 1.13.11.11). Catalysed by tryptophan 2,3-dioxygenase: D3Y59_04205.
(2) L-Formylkynurenine <=> L-Kynurenine. Reaction R01959. No gene is listed for this step.
(3) L-Kynurenine <=> 3-Hydroxy-L-kynurenine. L-Kynurenine + Oxygen + NADPH + H+ <=> 3-Hydroxy-L-kynurenine + NADP+ + H2O (R01960, EC 1.14.13.9). Catalysed by kynurenine 3-monooxygenase: D3Y59_14305.
(4) 3-Hydroxy-L-kynurenine <=> 3-Hydroxyanthranilate. 3-Hydroxy-L-kynurenine + H2O <=> 3-Hydroxyanthranilate + L-Alanine (R02668, EC 3.7.1.3). Catalysed by kynureninase: kynU (D3Y59_14280).
(5) 3-Hydroxyanthranilate <=> 2-Amino-3-carboxymuconate semialdehyde. 3-Hydroxyanthranilate + Oxygen <=> 2-Amino-3-carboxymuconate semialdehyde (R02665, EC 1.13.11.6). Catalysed by 3-hydroxyanthranilate 3,4-dioxygenase: D3Y59_14265.
(6) 2-Amino-3-carboxymuconate semialdehyde <=> Quinolinate. Quinolinate + H2O <=> 2-Amino-3-carboxymuconate semialdehyde (R04293). Non-enzymatic.
(7) Quinolinate <=> Nicotinate D-ribonucleotide. Nicotinate D-ribonucleotide + Diphosphate + CO2 <=> Quinolinate + 5-Phospho-alpha-D-ribose 1-diphosphate (R03348, EC 2.4.2.19). Catalysed by nicotinate-nucleotide pyrophosphorylase (carboxylating): nadC (D3Y59_13075).
(8) Nicotinate D-ribonucleotide <=> Deamino-NAD+. ATP + Nicotinate D-ribonucleotide <=> Diphosphate + Deamino-NAD+ (R03005, EC 2.7.7.1, 2.7.7.18). Catalysed by nicotinate-nucleotide adenylyltransferase: D3Y59_16020; HTH-type transcriptional regulator, transcriptional repressor of NAD biosynthesis genes: D3Y59_05700.
(9) Deamino-NAD+ <=> NAD+. ATP + Deamino-NAD+ + L-Glutamine + H2O <=> AMP + Diphosphate + NAD+ + L-Glutamate (R00257, EC 6.3.5.1). Catalysed by NAD+ synthase (glutamine-hydrolysing): nadE (D3Y59_09315).

Reaction sequence 44 (genes listed for only part of it)
(1) Phosphoenolpyruvate + D-Erythrose 4-phosphate <=> 2-Dehydro-3-deoxy-D-arabino-heptonate 7-phosphate. Phosphoenolpyruvate + D-Erythrose 4-phosphate + H2O <=> 2-Dehydro-3-deoxy-D-arabino-heptonate 7-phosphate + Orthophosphate (R01826, EC 2.5.1.54). Catalysed by 3-deoxy-7-phosphoheptulonate synthase: aroF (D3Y59_06620).
(2) 2-Dehydro-3-deoxy-D-arabino-heptonate 7-phosphate <=> 3-Dehydroquinate. 2-Dehydro-3-deoxy-D-arabino-heptonate 7-phosphate <=> 3-Dehydroquinate + Orthophosphate (R03083, EC 4.2.3.4). Catalysed by 3-dehydroquinate synthase: aroB (D3Y59_08735).
(3) 3-Dehydroquinate <=> 3-Dehydroshikimate. 3-Dehydroquinate <=> 3-Dehydroshikimate + H2O (R03084, EC 4.2.1.10). Catalysed by 3-dehydroquinate dehydratase II: aroQ (D3Y59_05495).
(4) 3-Dehydroshikimate <=> Shikimate. Reaction R02413. No gene is listed for this step.
(5) Shikimate <=> Shikimate 3-phosphate. ATP + Shikimate <=> ADP + Shikimate 3-phosphate (R02412, EC 2.7.1.71). Catalysed by shikimate kinase: D3Y59_12080.
(6) Shikimate 3-phosphate <=> 5-O-(1-Carboxyvinyl)-3-phosphoshikimate. Phosphoenolpyruvate + Shikimate 3-phosphate <=> Orthophosphate + 5-O-(1-Carboxyvinyl)-3-phosphoshikimate (R03460, EC 2.5.1.19). Catalysed by 3-phosphoshikimate 1-carboxyvinyltransferase: D3Y59_08730.
(7) 5-O-(1-Carboxyvinyl)-3-phosphoshikimate <=> Chorismate. 5-O-(1-Carboxyvinyl)-3-phosphoshikimate <=> Chorismate + Orthophosphate (R01714, EC 4.2.3.5). Catalysed by chorismate synthase: D3Y59_16755.

Reaction sequence 45 (genes listed for only part of it)
(1) L-Tryptophan <=> L-Formylkynurenine. Reaction R00678 (D3Y59_04205), as in step 1 of reaction sequence 43.
(2) L-Formylkynurenine <=> L-Kynurenine. Reaction R01959. No gene is listed for this step.
(3) L-Kynurenine <=> 3-Hydroxy-L-kynurenine. Reaction R01960 (D3Y59_14305), as in step 3 of reaction sequence 43.
(4) 3-Hydroxy-L-kynurenine <=> 3-Hydroxyanthranilate. Reaction R02668 (kynU), as in step 4 of reaction sequence 43.
(5) 3-Hydroxyanthranilate <=> 2-Amino-3-carboxymuconate semialdehyde. Reaction R02665 (D3Y59_14265), as in step 5 of reaction sequence 43.
(6) 2-Amino-3-carboxymuconate semialdehyde <=> 2-Aminomuconate semialdehyde. 2-Amino-3-carboxymuconate semialdehyde <=> 2-Aminomuconate semialdehyde + CO2 (R04323, EC 4.1.1.45). Catalysed by aminocarboxymuconate-semialdehyde decarboxylase: D3Y59_14275.
(7) 2-Aminomuconate semialdehyde <=> 2-Aminomuconate. 2-Aminomuconate semialdehyde + NAD+ + H2O <=> 2-Aminomuconate + H+ + NADH (R03889, EC 1.2.1.32). Catalysed by aminomuconate-semialdehyde/2-hydroxymuconate-6-semialdehyde dehydrogenase: D3Y59_14235.

Reaction sequence 46 (genes listed for only part of it)
(1) L-Aspartate <=> 4-Phospho-L-aspartate. Reaction R00480 (D3Y59_05575, D3Y59_07195), as in step 1 of reaction sequence 39.
(2) 4-Phospho-L-aspartate <=> L-Aspartate 4-semialdehyde. Reaction R02291 (D3Y59_15705), as in step 2 of reaction sequence 39.
(3) L-Aspartate 4-semialdehyde <=> L-Homoserine. L-Homoserine + NAD+ <=> L-Aspartate 4-semialdehyde + NADH + H+ (R01773, EC 1.1.1.3). Catalysed by homoserine dehydrogenase: D3Y59_10650. Alternatively: L-Homoserine + NADP+ <=> L-Aspartate 4-semialdehyde + NADPH + H+ (R01775, EC 1.1.1.3). Catalysed by homoserine dehydrogenase: D3Y59_10650.
(4) L-Homoserine <=> O-Succinyl-L-homoserine. Succinyl-CoA + L-Homoserine <=> CoA + O-Succinyl-L-homoserine (R01777, EC 2.3.1.46). Catalysed by homoserine O-acetyltransferase/O-succinyltransferase: metX (D3Y59_10645).
(5) O-Succinyl-L-homoserine <=> L-Cystathionine. Reaction R03260. No gene is listed for this step.
(6) From the product of step 3: L-Homoserine <=> O-Phospho-L-homoserine. Reaction R01771. No gene is listed for this step.
(7) O-Phospho-L-homoserine <=> L-Cystathionine. Reaction R13363. No gene is listed for this step.
(8) L-Cystathionine <=> L-Homocysteine. Reaction R01286. No gene is listed for this step.
(9) L-Homocysteine <=> L-Methionine. 5-Methyltetrahydrofolate + L-Homocysteine <=> Tetrahydrofolate + L-Methionine (R00946, EC 2.1.1.13). Catalysed by 5-methyltetrahydrofolate--homocysteine methyltransferase: D3Y59_12555.

Reaction sequence 47 (genes listed for only part of it)
(1) Malonyl-[acyl-carrier protein] <=> Malonyl-[acp] methyl ester. Reaction R09543. No gene is listed for this step.
(2) Malonyl-[acp] methyl ester <=> 3-Ketoglutaryl-[acp] methyl ester. Malonyl-[acp] methyl ester + Malonyl-[acyl-carrier protein] <=> 3-Ketoglutaryl-[acp] methyl ester + CO2 + Acyl-carrier protein (R10115, EC 2.3.1.179). Catalysed by 3-oxoacyl-[acyl-carrier-protein] synthase II: fabF.
(3) 3-Ketoglutaryl-[acp] methyl ester <=> 3-Hydroxyglutaryl-[acp] methyl ester. 3-Ketoglutaryl-[acp] methyl ester + NADPH + H+ <=> 3-Hydroxyglutaryl-[acp] methyl ester + NADP+ (R10116, EC 1.1.1.100). Catalysed by 3-oxoacyl-[acyl-carrier protein] reductase: fabG, D3Y59_14260.
(4) 3-Hydroxyglutaryl-[acp] methyl ester <=> Enoylglutaryl-[acp] methyl ester. Reaction R10117. No gene is listed for this step.
(5) Enoylglutaryl-[acp] methyl ester <=> Glutaryl-[acp] methyl ester. Enoylglutaryl-[acp] methyl ester + NADPH + H+ <=> Glutaryl-[acp] methyl ester + NADP+ (R10118, EC 1.3.1.10). Catalysed by enoyl-[acyl-carrier protein] reductase I: D3Y59_08885.
(6) Glutaryl-[acp] methyl ester <=> 3-Ketopimeloyl-[acp] methyl ester. Glutaryl-[acp] methyl ester + Malonyl-[acyl-carrier protein] <=> 3-Ketopimeloyl-[acp] methyl ester + CO2 + Acyl-carrier protein (R10119, EC 2.3.1.179). Catalysed by 3-oxoacyl-[acyl-carrier-protein] synthase II: fabF.
(7) 3-Ketopimeloyl-[acp] methyl ester <=> 3-Hydroxypimeloyl-[acp] methyl ester. 3-Ketopimeloyl-[acp] methyl ester + NADPH + H+ <=> 3-Hydroxypimeloyl-[acp] methyl ester + NADP+ (R10120, EC 1.1.1.100). Catalysed by 3-oxoacyl-[acyl-carrier protein] reductase: fabG, D3Y59_14260.
(8) 3-Hydroxypimeloyl-[acp] methyl ester <=> Enoylpimeloyl-[acp] methyl ester. Reaction R10121. No gene is listed for this step.
(9) Enoylpimeloyl-[acp] methyl ester <=> Pimeloyl-[acyl-carrier protein] methyl ester. Enoylpimeloyl-[acp] methyl ester + NADPH + H+ <=> Pimeloyl-[acyl-carrier protein] methyl ester + NADP+ (R10122, EC 1.3.1.10). Catalysed by enoyl-[acyl-carrier protein] reductase I: D3Y59_08885.
(10) Pimeloyl-[acyl-carrier protein] methyl ester <=> Pimeloyl-[acyl-carrier protein]. Reaction R09725. No gene is listed for this step.

Reaction sequence 48 (genes listed for only part of it)
(1) Phenylacetic acid <=> Phenylacetyl-CoA. Reaction R02539. No gene is listed for this step.
(2) Phenylacetyl-CoA <=> 2-(1,2-Epoxy-1,2-dihydrophenyl)acetyl-CoA. Phenylacetyl-CoA + Oxygen + NADPH + H+ <=> 2-(1,2-Epoxy-1,2-dihydrophenyl)acetyl-CoA + H2O + NADP+ (R09838, EC 1.14.13.149). Catalysed by ring-1,2-phenylacetyl-CoA epoxidase subunit PaaA: D3Y59_02145; ring-1,2-phenylacetyl-CoA epoxidase subunit PaaB: D3Y59_02140; ring-1,2-phenylacetyl-CoA epoxidase subunit PaaC: paaI (D3Y59_02135); ring-1,2-phenylacetyl-CoA epoxidase subunit PaaD: paaJ (D3Y59_02130); ring-1,2-phenylacetyl-CoA epoxidase subunit PaaE: D3Y59_02110.
(3) 2-(1,2-Epoxy-1,2-dihydrophenyl)acetyl-CoA <=> 2-Oxepin-2(3H)-ylideneacetyl-CoA (R09837, EC 5.3.3.18). Catalysed by 2-(1,2-epoxy-1,2-dihydrophenyl)acetyl-CoA isomerase: D3Y59_12495.
(4) 2-Oxepin-2(3H)-ylideneacetyl-CoA <=> 3-Oxo-5,6-dehydrosuberyl-CoA semialdehyde. Reaction R09836. No gene is listed for this step.
(5) 3-Oxo-5,6-dehydrosuberyl-CoA semialdehyde <=> 3-Oxo-5,6-dehydrosuberyl-CoA. Reaction R09820. No gene is listed for this step.
(6) 3-Oxo-5,6-dehydrosuberyl-CoA <=> 5-Carboxy-2-pentenoyl-CoA. 3-Oxo-5,6-dehydrosuberyl-CoA + CoA <=> 5-Carboxy-2-pentenoyl-CoA + Acetyl-CoA (R09839, EC 2.3.1.223). Catalysed by 2-(1,2-epoxy-1,2-dihydrophenyl)acetyl-CoA isomerase: D3Y59_12495.
(7) 5-Carboxy-2-pentenoyl-CoA <=> (3S)-3-Hydroxyadipyl-CoA. 5-Carboxy-2-pentenoyl-CoA + H2O <=> (3S)-3-Hydroxyadipyl-CoA (R06942, EC 4.2.1.17). Catalysed by enoyl-CoA hydratase: D3Y59_05580.
(8) (3S)-3-Hydroxyadipyl-CoA <=> 3-Oxoadipyl-CoA. (3S)-3-Hydroxyadipyl-CoA + NAD+ <=> 3-Oxoadipyl-CoA + NADH + H+ (R06941, EC 1.1.1.157). Catalysed by 3-hydroxybutyryl-CoA dehydrogenase: D3Y59_04775, D3Y59_11930, D3Y59_13775.
(9) 3-Oxoadipyl-CoA <=> Succinyl-CoA. Succinyl-CoA + Acetyl-CoA <=> CoA + 3-Oxoadipyl-CoA (R00829, EC 2.3.1.16). Catalysed by acetyl-CoA acyltransferase: D3Y59_15410.

Reaction sequence 49 (genes listed for only part of it)
(1) GTP <=> Formamidopyrimidine nucleoside triphosphate. Reaction R00428 (folE), as in step 1 of reaction sequence 3.
(2) Formamidopyrimidine nucleoside triphosphate <=> 2,5-Diaminopyrimidine nucleoside triphosphate. Reaction R05046 (folE), as in step 2 of reaction sequence 3.
(3) 2,5-Diaminopyrimidine nucleoside triphosphate <=> 2,5-Diamino-6-(5'-triphosphoryl-3',4'-trihydroxy-2'-oxopentyl)-amino-4-oxopyrimidine. Reaction R05048 (folE), as in step 3 of reaction sequence 3.
(4) 2,5-Diamino-6-(5'-triphosphoryl-3',4'-trihydroxy-2'-oxopentyl)-amino-4-oxopyrimidine <=> 7,8-Dihydroneopterin 3'-triphosphate. Reaction R04639 (folE), as in step 4 of reaction sequence 3.
(5) 7,8-Dihydroneopterin 3'-triphosphate <=> 6-Carboxy-5,6,7,8-tetrahydropterin. 7,8-Dihydroneopterin 3'-triphosphate + H2O <=> 6-Carboxy-5,6,7,8-tetrahydropterin + Acetaldehyde + Triphosphate (R09959, EC 4.1.2.50). Catalysed by 6-pyruvoyltetrahydropterin/6-carboxytetrahydropterin synthase: D3Y59_01090, D3Y59_17410.
(6) 6-Carboxy-5,6,7,8-tetrahydropterin <=> 7-Carboxy-7-carbaguanine. 6-Carboxy-5,6,7,8-tetrahydropterin <=> 7-Carboxy-7-carbaguanine + Ammonia (R10002, EC 4.3.99.3). Catalysed by 7-carboxy-7-deazaguanine synthase: D3Y59_04840.
(7) 7-Carboxy-7-carbaguanine <=> 7-Cyano-7-carbaguanine. Reaction R09978. No gene is listed for this step.
(8) 7-Cyano-7-carbaguanine <=> 7-Aminomethyl-7-carbaguanine. Reaction R07605. No gene is listed for this step.

Reaction sequence 50 (genes listed for only part of it)
(1) Oxaloacetate + Propanoyl-CoA <=> 2-Methylcitrate. Reaction R00931. No gene is listed for this step.
(2) 2-Methylcitrate <=> 2-Methyl-trans-aconitate. Reaction R11263. No gene is listed for this step.
(3) 2-Methyl-trans-aconitate <=> (Z)-But-2-ene-1,2,3-tricarboxylate. Reaction R11264. No gene is listed for this step.
(4) (Z)-But-2-ene-1,2,3-tricarboxylate <=> (2S,3R)-3-Hydroxybutane-1,2,3-tricarboxylate. (2S,3R)-3-Hydroxybutane-1,2,3-tricarboxylate <=> (Z)-But-2-ene-1,2,3-tricarboxylate + H2O (R04425, EC 4.2.1.99). Catalysed by aconitate hydratase A / 2-methylisocitrate dehydratase: D3Y59_07685.
(5) (2S,3R)-3-Hydroxybutane-1,2,3-tricarboxylate <=> Succinate. (2S,3R)-3-Hydroxybutane-1,2,3-tricarboxylate <=> Pyruvate + Succinate (R00409, EC 4.1.3.30). Catalysed by isocitrate/methylisocitrate lyase: D3Y59_00240.
(6) Succinate <=> Fumarate. Reaction R02164 (D3Y59_07745, D3Y59_07750, D3Y59_07740), as in step 8 of reaction sequence 2.
(7) Fumarate <=> (S)-Malate. Reaction R01082 (fumC), as in step 9 of reaction sequence 2.
(8) (S)-Malate <=> Oxaloacetate. Reaction R00342 (mdh), as in step 10 of reaction sequence 2. Alternatively: Reaction R00361 (D3Y59_06995), as in step 10 of reaction sequence 2.

Reaction sequence 51 (genes listed for only part of it)
(1) UDP <=> dUDP. Reaction R02018 (D3Y59_12820, D3Y59_12805), as in step 7 of reaction sequence 7.
(2) dUDP <=> dUTP. Reaction R02331 (D3Y59_10320), as in step 8 of reaction sequence 7.
(3) dUTP <=> dUMP. dUTP + H2O <=> dUMP + Diphosphate (R02100, EC 3.6.1.23). Catalysed by dUTP diphosphatase: D3Y59_10755.
(4) dUMP <=> dTMP. dUMP + 5,10-Methylenetetrahydrofolate <=> Dihydrofolate + dTMP (R02101, EC 2.1.1.45). Catalysed by thymidylate synthase: D3Y59_04035.
(5) dTMP <=> dTDP. Reaction R02094. No gene is listed for this step.
(6) dTDP <=> dTTP. ATP + dTDP <=> ADP + dTTP (R02093, EC 2.7.4.6). Catalysed by nucleoside-diphosphate kinase: D3Y59_10320.

Reaction sequence 52 (genes listed for only part of it)
(1) AMP <=> IMP. Reaction R00181. No gene is listed for this step.
(2) IMP <=> Inosine. IMP + H2O <=> Inosine + Orthophosphate (R01126, EC 3.1.3.5). Catalysed by 5'-nucleotidase: D3Y59_17675; 5'/3'-nucleotidase: surE.
(3) From the substrate of step 1: AMP <=> Adenosine. AMP + H2O <=> Adenosine + Orthophosphate (R00183, EC 3.1.3.5). Catalysed by 5'-nucleotidase: D3Y59_17675; 5'/3'-nucleotidase: surE.
(4) Adenosine <=> Inosine. Reaction R01560. No gene is listed for this step.
(5) Inosine <=> Hypoxanthine. Inosine + Orthophosphate <=> Hypoxanthine + alpha-D-Ribose 1-phosphate (R01863, EC 2.4.2.1). Catalysed by purine-nucleoside phosphorylase: D3Y59_08125.
(6) Hypoxanthine <=> Xanthine. Hypoxanthine + NAD+ + H2O <=> Xanthine + NADH + H+ (R01768, EC 1.17.1.4). Catalysed by xanthine dehydrogenase YagR molybdenum-binding subunit: D3Y59_03125; xanthine dehydrogenase YagS FAD-binding subunit: D3Y59_03130; xanthine dehydrogenase small subunit: D3Y59_09230; xanthine dehydrogenase large subunit: D3Y59_09235; xanthine dehydrogenase YagT iron-sulfur-binding subunit: D3Y59_03135.
(7) Xanthine <=> Urate. Reaction R02103 (D3Y59_03125, D3Y59_03130, D3Y59_09230, D3Y59_09235, D3Y59_03135), as in step 4 of reaction sequence 25.

Reaction sequence 53 (genes listed for only part of it)
(1) L-Tyrosine <=> 3-(4-Hydroxyphenyl)pyruvate. L-Tyrosine + 2-Oxoglutarate <=> 3-(4-Hydroxyphenyl)pyruvate + L-Glutamate (R00734, EC 2.6.1.1, 2.6.1.9). Catalysed by aspartate aminotransferase: D3Y59_05330, D3Y59_08230, D3Y59_09905; histidinol-phosphate aminotransferase: hisC.
(2) 3-(4-Hydroxyphenyl)pyruvate <=> Homogentisate. 3-(4-Hydroxyphenyl)pyruvate + Oxygen <=> Homogentisate + CO2 (R02521, EC 1.13.11.27). Catalysed by 4-hydroxyphenylpyruvate dioxygenase: hppD (D3Y59_01950).
(3) Homogentisate <=> 4-Maleylacetoacetate. Homogentisate + Oxygen <=> 4-Maleylacetoacetate (R02519, EC 1.13.11.5). Catalysed by homogentisate 1,2-dioxygenase: D3Y59_12350.
(4) 4-Maleylacetoacetate <=> 4-Fumarylacetoacetate. Reaction R03181. No gene is listed for this step.
(5) 4-Fumarylacetoacetate <=> Acetoacetate + Fumarate. Acetoacetate + Fumarate <=> 4-Fumarylacetoacetate + H2O (R01364, EC 3.7.1.2). Catalysed by fumarylacetoacetase: fahA (D3Y59_05240).

Reaction sequence 54 (genes listed for only part of it)
(1) L-Valine <=> 3-Methyl-2-oxobutanoic acid. L-Valine + 2-Oxoglutarate <=> 3-Methyl-2-oxobutanoic acid + L-Glutamate (R01214, EC 2.6.1.42). Catalysed by branched-chain amino acid aminotransferase: D3Y59_00140, D3Y59_11040.
(2) 3-Methyl-2-oxobutanoic acid <=> 2-Dehydropantoate. 5,10-Methylenetetrahydrofolate + 3-Methyl-2-oxobutanoic acid + H2O <=> Tetrahydrofolate + 2-Dehydropantoate (R01226, EC 2.1.2.11). Catalysed by 3-methyl-2-oxobutanoate hydroxymethyltransferase: panB (D3Y59_17460).
(3) 2-Dehydropantoate <=> (R)-Pantoate. Reaction R02472. No gene is listed for this step.
(4) New starting compound: L-Aspartate <=> beta-Alanine. L-Aspartate <=> beta-Alanine + CO2 (R00489, EC 4.1.1.11). Catalysed by aspartate 1-decarboxylase: D3Y59_13805.
(5) (R)-Pantoate + beta-Alanine <=> Pantothenate. ATP + (R)-Pantoate + beta-Alanine <=> AMP + Diphosphate + Pantothenate (R02473, EC 6.3.2.1). Catalysed by pantoate--beta-alanine ligase: D3Y59_13800.

Reaction sequence 55 (genes listed for only part of it)
(1) GTP <=> (8S)-3',8-Cyclo-7,8-dihydroguanosine 5'-triphosphate. GTP + S-Adenosyl-L-methionine + Reduced acceptor <=> (8S)-3',8-Cyclo-7,8-dihydroguanosine 5'-triphosphate + 5'-Deoxyadenosine + L-Methionine + Acceptor (R09394, EC 4.1.99.22). Catalysed by GTP 3',8-cyclase: moaA (D3Y59_03100).
(2) (8S)-3',8-Cyclo-7,8-dihydroguanosine 5'-triphosphate <=> Precursor Z. (8S)-3',8-Cyclo-7,8-dihydroguanosine 5'-triphosphate + H2O <=> Precursor Z + Diphosphate (R11372, EC 4.6.1.17). Catalysed by cyclic pyranopterin monophosphate synthase: moaC (D3Y59_03070).
(3) Precursor Z <=> Molybdopterin. Precursor Z + 2 Thiocarboxy-[sulfur-carrier protein] <=> Molybdopterin + 2 Sulfur-carrier protein (R09395, EC 2.8.1.12). Catalysed by molybdopterin synthase catalytic subunit: D3Y59_03090.
(4) Molybdopterin <=> Adenylated molybdopterin. Reaction R09726. No gene is listed for this step.
(5) Adenylated molybdopterin <=> Molybdoenzyme molybdenum cofactor. Adenylated molybdopterin + Molybdate <=> Molybdoenzyme molybdenum cofactor + AMP + H2O (R09735, EC 2.10.1.1). Catalysed by molybdopterin molybdotransferase: D3Y59_03065.

Reaction sequence 56 (genes listed for only part of it)
(1) D-Fructose 6-phosphate <=> D-Glucosamine 6-phosphate. L-Glutamine + D-Fructose 6-phosphate <=> L-Glutamate + D-Glucosamine 6-phosphate (R00768, EC 2.6.1.16). Catalysed by glutamine---fructose-6-phosphate transaminase (isomerizing): glmS (D3Y59_13785).
(2) D-Glucosamine 6-phosphate <=> alpha-D-Glucosamine 1-phosphate. Reaction R02060. No gene is listed for this step.
(3) alpha-D-Glucosamine 1-phosphate <=> N-Acetyl-alpha-D-glucosamine 1-phosphate. Reaction R05332. No gene is listed for this step.
(4) N-Acetyl-alpha-D-glucosamine 1-phosphate <=> UDP-N-acetyl-alpha-D-glucosamine. Reaction R00416. No gene is listed for this step.
(5) UDP-N-acetyl-alpha-D-glucosamine <=> UDP-N-acetyl-3-(1-carboxyvinyl)-D-glucosamine. Phosphoenolpyruvate + UDP-N-acetyl-alpha-D-glucosamine <=> UDP-N-acetyl-3-(1-carboxyvinyl)-D-glucosamine + Orthophosphate (R00660, EC 2.5.1.7). Catalysed by UDP-N-acetylglucosamine 1-carboxyvinyltransferase: murA (D3Y59_05915).
(6) UDP-N-acetyl-3-(1-carboxyvinyl)-D-glucosamine <=> UDP-N-acetylmuramate. UDP-N-acetylmuramate + NAD+ <=> UDP-N-acetyl-3-(1-carboxyvinyl)-D-glucosamine + NADH + H+ (R03191, EC 1.3.1.98). Catalysed by UDP-N-acetylmuramate dehydrogenase: D3Y59_03315. Alternatively: UDP-N-acetylmuramate + NADP+ <=> UDP-N-acetyl-3-(1-carboxyvinyl)-D-glucosamine + NADPH + H+ (R03192, EC 1.3.1.98). Catalysed by UDP-N-acetylmuramate dehydrogenase: D3Y59_03315.

Reaction sequence 57
(1) UDP-N-acetyl-alpha-D-glucosamine <=> UDP-N-acetyl-2-amino-2-deoxy-D-glucuronate. Reaction R00421 (D3Y59_14135), as in step 1 of reaction sequence 26.
(2) UDP-N-acetyl-2-amino-2-deoxy-D-glucuronate <=> UDP-2-acetamido-2-deoxy-alpha-D-ribo-hex-3-uluronate. UDP-N-acetyl-2-amino-2-deoxy-D-glucuronate + NAD+ <=> UDP-2-acetamido-2-deoxy-alpha-D-ribo-hex-3-uluronate + NADH + H+ (R10140, EC 1.1.1.335). Catalysed by UDP-N-acetyl-2-amino-2-deoxyglucuronate dehydrogenase: D3Y59_06270.

Name of this pathway: Metabolic pathways - Hymenobacter oligotrophus
KEGG pathway hyh01100
